glycine synthesis in Arabidopsis thaliana
Subsystem of Arnold2014_WT_cold_Loopless_Rmax (HAHerrmann/FluxSamplingCol0Fum2), a genome-scale metabolic model of Arabidopsis thaliana. It holds 7 reactions and 17 genes.

1. Thr aldolase, EC 4.1.2.5
   Threonine → Acetaldehyde + Glycine  (cytosol)
   Genes: THA1

2. ACD oxidoreductase, EC 1.2.1.3
   Acetaldehyde + NAD+ + H2O, water → NADH + H+, proton + Acetate  (cytosol)
   Genes: ALDH22A1 or ALDH2C4 or ALDH3F1 or ALDH3H1 or ALDH7B4

3. Catalase, EC 1.11.1.6
   2 Hydrogen peroxide → O2, oxygen + 2 H2O, water  (chloroplast)
   Genes: 4*(CAT3 or CAT1 or CAT2) Closed in the default model.

4. GCA oxidase, EC 1.1.3.15
   Glycolate + O2, oxygen → Hydrogen peroxide + Glyoxylate  (chloroplast)
   Genes: GOX1 or GOX2 Closed in the default model.

5. Ser:GLX aminotransferase, EC 2.6.1.45
   Serine + Glyoxylate → Glycine + Hydroxypyruvate  (chloroplast)
   Genes: 2*(AGT Closed in the default model.

6. GCEA dehydrogenase, EC 1.1.1.29
   H+, proton + NADH + Hydroxypyruvate → Glycerate + NAD+  (chloroplast)
   Genes: HPR Closed in the default model.

7. Glu:GLX aminotransferase, EC 2.6.1.4
   Glutamate + Glyoxylate → alpha-Ketoglutarate, 2-Oxoglutarate + Glycine  (chloroplast)
   Genes: GGT1 or AOAT2 Closed in the default model.